# Cardiolipin Biosynthesis CL(15:0/19:0/19:0/a-21:0) (SMP0222034, PW223727)

Organism: Homo sapiens
Category: Metabolite Pathway / Metabolic

## Summary
Cardiolipin (CL) is an important component of the inner mitochondrial membrane where it constitutes about 20% of the total lipid composition. It is essential for the optimal function of numerous enzymes that are involved in mitochondrial energy metabolism (Wikipedia). Cardiolipin biosynthesis occurs mainly in the mitochondria, but there also exists an alternative synthesis route for CDP-diacylglycerol that takes place in the endoplasmic reticulum. This second route may supplement this pathway. All membrane-localized enzymes are coloured dark green in the image. First, dihydroxyacetone phosphate (or glycerone phosphate) from glycolysis is used by the cytosolic enzyme glycerol-3-phosphate dehydrogenase [NAD(+)] to synthesize sn-glycerol 3-phosphate. Second, the mitochondrial outer membrane enzyme glycerol-3-phosphate acyltransferase esterifies an acyl-group to the sn-1 position of sn-glycerol 3-phosphate to form 1-acyl-sn-glycerol 3-phosphate (lysophosphatidic acid or LPA). Third, the enzyme 1-acyl-sn-glycerol-3-phosphate acyltransferase converts LPA into phosphatidic acid (PA or 1,2-diacyl-sn-glycerol 3-phosphate) by esterifying an acyl-group to the sn-2 position of the glycerol backbone. PA is then transferred to the inner mitochondrial membrane to continue cardiolipin synthesis. Fourth, magnesium-dependent phosphatidate cytidylyltransferase catalyzes the conversion of PA into CDP-diacylglycerol. Fifth, CDP-diacylglycerol--glycerol-3-phosphate 3-phosphatidyltransferase synthesizes phosphatidylglycerophosphate (PGP). Sixth, phosphatidylglycerophosphatase and protein-tyrosine phosphatase dephosphorylates PGP to form phosphatidylglycerol (PG). Last, cardiolipin synthase catalyzes the synthesis of cardiolipin by transferring a phosphatidyl group from a second CDP-diacylglycerol to PG. It requires a divalent metal cation cofactor.

## Proteins
Glycerol-3-phosphate dehydrogenase [NAD(+)], cytoplasmic (GPD1, P21695); 1-Acyl-sn-glycerol-3-phosphate acyltransferase epsilon (AGPAT5, Q9NUQ2); Phosphatidate cytidylyltransferase 2 (CDS2, O95674); CDP-diacylglycerol--glycerol-3-phosphate 3-phosphatidyltransferase, mitochondrial (PGS1, Q32NB8); Phosphatidylglycerophosphatase and protein-tyrosine phosphatase 1 (PTPMT1, Q8WUK0); Cardiolipin synthase (CRLS1, Q9UJA2); Glycerol-3-phosphate acyltransferase

## Genes in the diagram
GPAM

## Metabolites
CDP-DG(15:0/15:0); Coenzyme A; Cytidine monophosphate; Cytidine triphosphate; Dihydroxyacetone phosphate; Glycerol 3-phosphate; Hydrogen Ion; LysoPA(15:0/0:0); NAD; NADH; Oleoyl-CoA; PA(15:0/15:0); PG(16:0/16:0); PGP(15:0/15:0); Phosphate; Pyrophosphate; Tetradecanoyl-CoA ; Water

## Reactions among these elements
1. Dihydroxyacetone phosphate + NADH => Glycerol 3-phosphate + NAD; catalysed by Glycerol-3-phosphate dehydrogenase [NAD(+)], cytoplasmic (GPD1)
2. CDP-DG(15:0/15:0) + Glycerol 3-phosphate => PGP(15:0/15:0) + Cytidine monophosphate; catalysed by CDP-diacylglycerol--glycerol-3-phosphate 3-phosphatidyltransferase, mitochondrial

## References
PMID 16678169, PMID 21173190, PMID 22409430, PMID 18238778, PMID 24549054, PMID 7772607, PMID 14702039, PMID 17974005